# Metabolic pathways - Moritella sp. 36 (part 1 of 7)
KEGG pathway moq01100
Organism: Moritella sp. 36 (Prokaryotes > Bacteria > other Gammaproteobacteria > Moritella)
Genes are placed on KEGG's reference pathway by orthology. The organism may not use every step.
Only part of this genome's gene assignments is listed here.
Class: Pathway map

## Fatty acid biosynthesis, elongation (module M00083, complete in this genome)
1. Acetyl-[acyl-carrier protein] + Malonyl-[acyl-carrier protein] <=> Acetoacetyl-[acp]. Acetyl-[acyl-carrier protein] + Malonyl-[acyl-carrier protein] <=> Acetoacetyl-[acp] + CO2 + Acyl-carrier protein (R04355, EC 2.3.1.179, 2.3.1.41). Catalysed by 3-oxoacyl-[acyl-carrier-protein] synthase I: fabB (HWV03_06805), HWV03_14820; 3-oxoacyl-[acyl-carrier-protein] synthase II: fabF (HWV03_11650), HWV03_14805.
2. Acetoacetyl-[acp] <=> (3R)-3-Hydroxybutanoyl-[acyl-carrier protein]. (3R)-3-Hydroxybutanoyl-[acyl-carrier protein] + NADP+ <=> Acetoacetyl-[acp] + NADPH + H+ (R04533, EC 1.1.1.100). Catalysed by 3-oxoacyl-[acyl-carrier protein] reductase: fabG (HWV03_11660), HWV03_12095, fabG (HWV03_14810).
3. (3R)-3-Hydroxybutanoyl-[acyl-carrier protein] <=> But-2-enoyl-[acyl-carrier protein]. (3R)-3-Hydroxybutanoyl-[acyl-carrier protein] <=> But-2-enoyl-[acyl-carrier protein] + H2O (R04428, EC 4.2.1.59). Catalysed by 3-hydroxyacyl-[acyl-carrier protein] dehydratase / trans-2-decenoyl-[acyl-carrier protein] isomerase: fabA (HWV03_11420); 3-hydroxyacyl-[acyl-carrier-protein] dehydratase: fabZ (HWV03_02765).
4. But-2-enoyl-[acyl-carrier protein] <=> Butyryl-[acp]. Butyryl-[acp] + NAD+ <=> But-2-enoyl-[acyl-carrier protein] + NADH + H+ (R04429, EC 1.3.1.9). Catalysed by enoyl-[acyl-carrier protein] reductase / trans-2-enoyl-CoA reductase (NAD+): HWV03_10545.
5. Butyryl-[acp] + Malonyl-[acyl-carrier protein] <=> 3-Oxohexanoyl-[acp]. Butyryl-[acp] + Malonyl-[acyl-carrier protein] <=> 3-Oxohexanoyl-[acp] + CO2 + Acyl-carrier protein (R04952, EC 2.3.1.179, 2.3.1.41). Catalysed by 3-oxoacyl-[acyl-carrier-protein] synthase I: fabB, HWV03_14820; 3-oxoacyl-[acyl-carrier-protein] synthase II: fabF, HWV03_14805.
6. 3-Oxohexanoyl-[acp] <=> (3R)-3-Hydroxyhexanoyl-[acyl-carrier protein]. (3R)-3-Hydroxyhexanoyl-[acyl-carrier protein] + NADP+ <=> 3-Oxohexanoyl-[acp] + NADPH + H+ (R04953, EC 1.1.1.100). Catalysed by 3-oxoacyl-[acyl-carrier protein] reductase: fabG, HWV03_12095.
7. (3R)-3-Hydroxyhexanoyl-[acyl-carrier protein] <=> trans-Hex-2-enoyl-[acp]. (3R)-3-Hydroxyhexanoyl-[acyl-carrier protein] <=> trans-Hex-2-enoyl-[acp] + H2O (R04954, EC 4.2.1.59). Catalysed by 3-hydroxyacyl-[acyl-carrier protein] dehydratase / trans-2-decenoyl-[acyl-carrier protein] isomerase: fabA; 3-hydroxyacyl-[acyl-carrier-protein] dehydratase: fabZ.
8. trans-Hex-2-enoyl-[acp] <=> Hexanoyl-[acp]. Hexanoyl-[acp] + NAD+ <=> trans-Hex-2-enoyl-[acp] + NADH + H+ (R04955, EC 1.3.1.9). Catalysed by enoyl-[acyl-carrier protein] reductase / trans-2-enoyl-CoA reductase (NAD+): HWV03_10545.
9. Hexanoyl-[acp] + Malonyl-[acyl-carrier protein] <=> 3-Oxooctanoyl-[acp]. Hexanoyl-[acp] + Malonyl-[acyl-carrier protein] <=> 3-Oxooctanoyl-[acp] + CO2 + Acyl-carrier protein (R04957, EC 2.3.1.179, 2.3.1.41). Catalysed by 3-oxoacyl-[acyl-carrier-protein] synthase I: fabB, HWV03_14820; 3-oxoacyl-[acyl-carrier-protein] synthase II: fabF, HWV03_14805.
10. 3-Oxooctanoyl-[acp] <=> (3R)-3-Hydroxyoctanoyl-[acyl-carrier protein]. (3R)-3-Hydroxyoctanoyl-[acyl-carrier protein] + NADP+ <=> 3-Oxooctanoyl-[acp] + NADPH + H+ (R04536, EC 1.1.1.100). Catalysed by 3-oxoacyl-[acyl-carrier protein] reductase: fabG, HWV03_12095.
11. (3R)-3-Hydroxyoctanoyl-[acyl-carrier protein] <=> trans-Oct-2-enoyl-[acp]. (3R)-3-Hydroxyoctanoyl-[acyl-carrier protein] <=> trans-Oct-2-enoyl-[acp] + H2O (R04537, EC 4.2.1.59). Catalysed by 3-hydroxyacyl-[acyl-carrier protein] dehydratase / trans-2-decenoyl-[acyl-carrier protein] isomerase: fabA; 3-hydroxyacyl-[acyl-carrier-protein] dehydratase: fabZ.
12. trans-Oct-2-enoyl-[acp] <=> Octanoyl-[acp]. Octanoyl-[acp] + NAD+ <=> trans-Oct-2-enoyl-[acp] + NADH + H+ (R04958, EC 1.3.1.9). Catalysed by enoyl-[acyl-carrier protein] reductase / trans-2-enoyl-CoA reductase (NAD+): HWV03_10545.
13. Octanoyl-[acp] + Malonyl-[acyl-carrier protein] <=> 3-Oxodecanoyl-[acp]. Octanoyl-[acp] + Malonyl-[acyl-carrier protein] <=> 3-Oxodecanoyl-[acp] + CO2 + Acyl-carrier protein (R04960, EC 2.3.1.179, 2.3.1.41). Catalysed by 3-oxoacyl-[acyl-carrier-protein] synthase I: fabB, HWV03_14820; 3-oxoacyl-[acyl-carrier-protein] synthase II: fabF, HWV03_14805.
14. 3-Oxodecanoyl-[acp] <=> (3R)-3-Hydroxydecanoyl-[acyl-carrier protein]. (3R)-3-Hydroxydecanoyl-[acyl-carrier protein] + NADP+ <=> 3-Oxodecanoyl-[acp] + NADPH (R04534, EC 1.1.1.100). Catalysed by 3-oxoacyl-[acyl-carrier protein] reductase: fabG, HWV03_12095.
15. (3R)-3-Hydroxydecanoyl-[acyl-carrier protein] <=> trans-Dec-2-enoyl-[acp]. (3R)-3-Hydroxydecanoyl-[acyl-carrier protein] <=> trans-Dec-2-enoyl-[acp] + H2O (R04535, EC 4.2.1.59). Catalysed by 3-hydroxyacyl-[acyl-carrier protein] dehydratase / trans-2-decenoyl-[acyl-carrier protein] isomerase: fabA; 3-hydroxyacyl-[acyl-carrier-protein] dehydratase: fabZ.
16. trans-Dec-2-enoyl-[acp] <=> Decanoyl-[acp]. Decanoyl-[acp] + NAD+ <=> trans-Dec-2-enoyl-[acp] + NADH + H+ (R04961, EC 1.3.1.9). Catalysed by enoyl-[acyl-carrier protein] reductase / trans-2-enoyl-CoA reductase (NAD+): HWV03_10545.
17. Decanoyl-[acp] + Malonyl-[acyl-carrier protein] <=> 3-Oxododecanoyl-[acp]. Decanoyl-[acp] + Malonyl-[acyl-carrier protein] <=> 3-Oxododecanoyl-[acp] + CO2 + Acyl-carrier protein (R04963, EC 2.3.1.179, 2.3.1.41). Catalysed by 3-oxoacyl-[acyl-carrier-protein] synthase I: fabB, HWV03_14820; 3-oxoacyl-[acyl-carrier-protein] synthase II: fabF, HWV03_14805.
18. 3-Oxododecanoyl-[acp] <=> (3R)-3-Hydroxydodecanoyl-[acyl-carrier protein]. (3R)-3-Hydroxydodecanoyl-[acyl-carrier protein] + NADP+ <=> 3-Oxododecanoyl-[acp] + NADPH + H+ (R04964, EC 1.1.1.100). Catalysed by 3-oxoacyl-[acyl-carrier protein] reductase: fabG, HWV03_12095.
19. (3R)-3-Hydroxydodecanoyl-[acyl-carrier protein] <=> trans-Dodec-2-enoyl-[acp]. (3R)-3-Hydroxydodecanoyl-[acyl-carrier protein] <=> trans-Dodec-2-enoyl-[acp] + H2O (R04965, EC 4.2.1.59). Catalysed by 3-hydroxyacyl-[acyl-carrier protein] dehydratase / trans-2-decenoyl-[acyl-carrier protein] isomerase: fabA; 3-hydroxyacyl-[acyl-carrier-protein] dehydratase: fabZ.
20. trans-Dodec-2-enoyl-[acp] <=> Dodecanoyl-[acyl-carrier protein]. Dodecanoyl-[acyl-carrier protein] + NAD+ <=> trans-Dodec-2-enoyl-[acp] + NADH + H+ (R04724, EC 1.3.1.9). Catalysed by enoyl-[acyl-carrier protein] reductase / trans-2-enoyl-CoA reductase (NAD+): HWV03_10545.
21. Dodecanoyl-[acyl-carrier protein] + Malonyl-[acyl-carrier protein] <=> 3-Oxotetradecanoyl-[acp]. Dodecanoyl-[acyl-carrier protein] + Malonyl-[acyl-carrier protein] <=> 3-Oxotetradecanoyl-[acp] + CO2 + Acyl-carrier protein (R04726, EC 2.3.1.179, 2.3.1.41). Catalysed by 3-oxoacyl-[acyl-carrier-protein] synthase I: fabB, HWV03_14820; 3-oxoacyl-[acyl-carrier-protein] synthase II: fabF, HWV03_14805.
22. 3-Oxotetradecanoyl-[acp] <=> (3R)-3-Hydroxytetradecanoyl-[acyl-carrier protein]. (3R)-3-Hydroxytetradecanoyl-[acyl-carrier protein] + NADP+ <=> 3-Oxotetradecanoyl-[acp] + NADPH + H+ (R04566, EC 1.1.1.100). Catalysed by 3-oxoacyl-[acyl-carrier protein] reductase: fabG, HWV03_12095.
23. (3R)-3-Hydroxytetradecanoyl-[acyl-carrier protein] <=> trans-Tetradec-2-enoyl-[acp]. (3R)-3-Hydroxytetradecanoyl-[acyl-carrier protein] <=> trans-Tetradec-2-enoyl-[acp] + H2O (R04568, EC 4.2.1.59). Catalysed by 3-hydroxyacyl-[acyl-carrier protein] dehydratase / trans-2-decenoyl-[acyl-carrier protein] isomerase: fabA; 3-hydroxyacyl-[acyl-carrier-protein] dehydratase: fabZ.
24. trans-Tetradec-2-enoyl-[acp] <=> Tetradecanoyl-[acp]. Tetradecanoyl-[acp] + NAD+ <=> trans-Tetradec-2-enoyl-[acp] + NADH + H+ (R04966, EC 1.3.1.9). Catalysed by enoyl-[acyl-carrier protein] reductase / trans-2-enoyl-CoA reductase (NAD+): HWV03_10545.
25. Tetradecanoyl-[acp] + Malonyl-[acyl-carrier protein] <=> 3-Oxohexadecanoyl-[acp]. Tetradecanoyl-[acp] + Malonyl-[acyl-carrier protein] <=> 3-Oxohexadecanoyl-[acp] + CO2 + Acyl-carrier protein (R04968, EC 2.3.1.179, 2.3.1.41). Catalysed by 3-oxoacyl-[acyl-carrier-protein] synthase I: fabB, HWV03_14820; 3-oxoacyl-[acyl-carrier-protein] synthase II: fabF, HWV03_14805.
26. 3-Oxohexadecanoyl-[acp] <=> (3R)-3-Hydroxypalmitoyl-[acyl-carrier protein]. (3R)-3-Hydroxypalmitoyl-[acyl-carrier protein] + NADP+ <=> 3-Oxohexadecanoyl-[acp] + NADPH + H+ (R04543, EC 1.1.1.100). Catalysed by 3-oxoacyl-[acyl-carrier protein] reductase: fabG, HWV03_12095.
27. (3R)-3-Hydroxypalmitoyl-[acyl-carrier protein] <=> trans-Hexadec-2-enoyl-[acp]. (3R)-3-Hydroxypalmitoyl-[acyl-carrier protein] <=> trans-Hexadec-2-enoyl-[acp] + H2O (R04544, EC 4.2.1.59). Catalysed by 3-hydroxyacyl-[acyl-carrier protein] dehydratase / trans-2-decenoyl-[acyl-carrier protein] isomerase: fabA; 3-hydroxyacyl-[acyl-carrier-protein] dehydratase: fabZ.
28. trans-Hexadec-2-enoyl-[acp] <=> Hexadecanoyl-[acp]. Hexadecanoyl-[acp] + NAD+ <=> trans-Hexadec-2-enoyl-[acp] + NADH + H+ (R04969, EC 1.3.1.9). Catalysed by enoyl-[acyl-carrier protein] reductase / trans-2-enoyl-CoA reductase (NAD+): HWV03_10545.

## beta-Oxidation (module M00087, complete in this genome)
1. Palmitoyl-CoA <=> trans-Hexadec-2-enoyl-CoA. Palmitoyl-CoA + FAD <=> trans-Hexadec-2-enoyl-CoA + FADH2 (R01279, EC 1.3.99.-). Catalysed by acyl-CoA dehydrogenase: HWV03_18655.
2. trans-Hexadec-2-enoyl-CoA <=> (S)-3-Hydroxyhexadecanoyl-CoA. (S)-3-Hydroxyhexadecanoyl-CoA <=> trans-Hexadec-2-enoyl-CoA + H2O (R04738, EC 4.2.1.17). Catalysed by 3-hydroxyacyl-CoA dehydrogenase / enoyl-CoA hydratase / 3-hydroxybutyryl-CoA epimerase / enoyl-CoA isomerase: fadB (HWV03_00110).
3. (S)-3-Hydroxyhexadecanoyl-CoA <=> 3-Oxopalmitoyl-CoA. (S)-3-Hydroxyhexadecanoyl-CoA + NAD+ <=> 3-Oxopalmitoyl-CoA + NADH + H+ (R04737, EC 1.1.1.35). Catalysed by 3-hydroxyacyl-CoA dehydrogenase / enoyl-CoA hydratase / 3-hydroxybutyryl-CoA epimerase / enoyl-CoA isomerase: fadB.
4. 3-Oxopalmitoyl-CoA <=> Tetradecanoyl-CoA + Acetyl-CoA. Tetradecanoyl-CoA + Acetyl-CoA <=> CoA + 3-Oxopalmitoyl-CoA (R03991, EC 2.3.1.16). Catalysed by acetyl-CoA acyltransferase: fadA (HWV03_00105), fadI (HWV03_15450).
5. Tetradecanoyl-CoA <=> trans-Tetradec-2-enoyl-CoA. Tetradecanoyl-CoA + FAD <=> trans-Tetradec-2-enoyl-CoA + FADH2 (R03990, EC 1.3.99.-). Catalysed by acyl-CoA dehydrogenase: HWV03_18655.
6. trans-Tetradec-2-enoyl-CoA <=> (S)-3-Hydroxytetradecanoyl-CoA. (S)-3-Hydroxytetradecanoyl-CoA <=> trans-Tetradec-2-enoyl-CoA + H2O (R04740, EC 4.2.1.17). Catalysed by 3-hydroxyacyl-CoA dehydrogenase / enoyl-CoA hydratase / 3-hydroxybutyryl-CoA epimerase / enoyl-CoA isomerase: fadB.
7. (S)-3-Hydroxytetradecanoyl-CoA <=> 3-Oxotetradecanoyl-CoA. (S)-3-Hydroxytetradecanoyl-CoA + NAD+ <=> 3-Oxotetradecanoyl-CoA + NADH (R04739, EC 1.1.1.35). Catalysed by 3-hydroxyacyl-CoA dehydrogenase / enoyl-CoA hydratase / 3-hydroxybutyryl-CoA epimerase / enoyl-CoA isomerase: fadB.
8. 3-Oxotetradecanoyl-CoA <=> Lauroyl-CoA + Acetyl-CoA. Lauroyl-CoA + Acetyl-CoA <=> CoA + 3-Oxotetradecanoyl-CoA (R03858, EC 2.3.1.16). Catalysed by acetyl-CoA acyltransferase: fadA, fadI.
9. Lauroyl-CoA <=> 2-trans-Dodecenoyl-CoA. Lauroyl-CoA + FAD <=> 2-trans-Dodecenoyl-CoA + FADH2 (R03857, EC 1.3.99.-). Catalysed by acyl-CoA dehydrogenase: HWV03_18655.
10. 2-trans-Dodecenoyl-CoA <=> (S)-3-Hydroxydodecanoyl-CoA. (S)-3-Hydroxydodecanoyl-CoA <=> 2-trans-Dodecenoyl-CoA + H2O (R04170, EC 4.2.1.17). Catalysed by 3-hydroxyacyl-CoA dehydrogenase / enoyl-CoA hydratase / 3-hydroxybutyryl-CoA epimerase / enoyl-CoA isomerase: fadB.
11. (S)-3-Hydroxydodecanoyl-CoA <=> 3-Oxododecanoyl-CoA. (S)-3-Hydroxydodecanoyl-CoA + NAD+ <=> 3-Oxododecanoyl-CoA + NADH + H+ (R04741, EC 1.1.1.35). Catalysed by 3-hydroxyacyl-CoA dehydrogenase / enoyl-CoA hydratase / 3-hydroxybutyryl-CoA epimerase / enoyl-CoA isomerase: fadB.
12. 3-Oxododecanoyl-CoA <=> Decanoyl-CoA + Acetyl-CoA. Decanoyl-CoA + Acetyl-CoA <=> CoA + 3-Oxododecanoyl-CoA (R04742, EC 2.3.1.16). Catalysed by acetyl-CoA acyltransferase: fadA, fadI.
13. Decanoyl-CoA <=> trans-Dec-2-enoyl-CoA. Decanoyl-CoA + FAD <=> trans-Dec-2-enoyl-CoA + FADH2 (R04754, EC 1.3.99.-). Catalysed by acyl-CoA dehydrogenase: HWV03_18655.
14. trans-Dec-2-enoyl-CoA <=> (S)-Hydroxydecanoyl-CoA. (S)-Hydroxydecanoyl-CoA <=> trans-Dec-2-enoyl-CoA + H2O (R04744, EC 4.2.1.17). Catalysed by 3-hydroxyacyl-CoA dehydrogenase / enoyl-CoA hydratase / 3-hydroxybutyryl-CoA epimerase / enoyl-CoA isomerase: fadB.
15. (S)-Hydroxydecanoyl-CoA <=> 3-Oxodecanoyl-CoA. Reaction R04743.
16. 3-Oxodecanoyl-CoA <=> Octanoyl-CoA + Acetyl-CoA. Octanoyl-CoA + Acetyl-CoA <=> CoA + 3-Oxodecanoyl-CoA (R03778, EC 2.3.1.16). Catalysed by acetyl-CoA acyltransferase: fadA, fadI.
17. Octanoyl-CoA <=> trans-Oct-2-enoyl-CoA. Octanoyl-CoA + FAD <=> trans-Oct-2-enoyl-CoA + FADH2 (R03777, EC 1.3.99.-). Catalysed by acyl-CoA dehydrogenase: HWV03_18655.
18. trans-Oct-2-enoyl-CoA <=> (S)-3-Hydroxyoctanoyl-CoA. (S)-3-Hydroxyoctanoyl-CoA <=> trans-Oct-2-enoyl-CoA + H2O (R04746, EC 4.2.1.17). Catalysed by 3-hydroxyacyl-CoA dehydrogenase / enoyl-CoA hydratase / 3-hydroxybutyryl-CoA epimerase / enoyl-CoA isomerase: fadB.
19. (S)-3-Hydroxyoctanoyl-CoA <=> 3-Oxooctanoyl-CoA. (S)-3-Hydroxyoctanoyl-CoA + NAD+ <=> 3-Oxooctanoyl-CoA + NADH + H+ (R04745, EC 1.1.1.35). Catalysed by 3-hydroxyacyl-CoA dehydrogenase / enoyl-CoA hydratase / 3-hydroxybutyryl-CoA epimerase / enoyl-CoA isomerase: fadB.
20. 3-Oxooctanoyl-CoA <=> Hexanoyl-CoA + Acetyl-CoA. Hexanoyl-CoA + Acetyl-CoA <=> CoA + 3-Oxooctanoyl-CoA (R04747, EC 2.3.1.16). Catalysed by acetyl-CoA acyltransferase: fadA, fadI.
21. Hexanoyl-CoA <=> trans-Hex-2-enoyl-CoA. Hexanoyl-CoA + FAD <=> trans-Hex-2-enoyl-CoA + FADH2 (R04751, EC 1.3.99.-). Catalysed by acyl-CoA dehydrogenase: HWV03_18655.
22. trans-Hex-2-enoyl-CoA <=> (S)-Hydroxyhexanoyl-CoA. (S)-Hydroxyhexanoyl-CoA <=> trans-Hex-2-enoyl-CoA + H2O (R04749, EC 4.2.1.17). Catalysed by 3-hydroxyacyl-CoA dehydrogenase / enoyl-CoA hydratase / 3-hydroxybutyryl-CoA epimerase / enoyl-CoA isomerase: fadB.
23. (S)-Hydroxyhexanoyl-CoA <=> 3-Oxohexanoyl-CoA. (S)-Hydroxyhexanoyl-CoA + NAD+ <=> 3-Oxohexanoyl-CoA + NADH + H+ (R04748, EC 1.1.1.35). Catalysed by 3-hydroxyacyl-CoA dehydrogenase / enoyl-CoA hydratase / 3-hydroxybutyryl-CoA epimerase / enoyl-CoA isomerase: fadB.
24. 3-Oxohexanoyl-CoA <=> Butanoyl-CoA + Acetyl-CoA. Acetyl-CoA + Butanoyl-CoA <=> CoA + 3-Oxohexanoyl-CoA (R01177, EC 2.3.1.16, 2.3.1.9). Catalysed by acetyl-CoA C-acetyltransferase: HWV03_00295, HWV03_10455, HWV03_12070; acetyl-CoA acyltransferase: fadA, fadI.
25. Butanoyl-CoA <=> Crotonoyl-CoA. Butanoyl-CoA + FAD <=> FADH2 + Crotonoyl-CoA (R01175, EC 1.3.99.-). Catalysed by acyl-CoA dehydrogenase: HWV03_18655.
26. Crotonoyl-CoA <=> (S)-3-Hydroxybutanoyl-CoA. (S)-3-Hydroxybutanoyl-CoA <=> Crotonoyl-CoA + H2O (R03026, EC 4.2.1.17). Catalysed by 3-hydroxyacyl-CoA dehydrogenase / enoyl-CoA hydratase / 3-hydroxybutyryl-CoA epimerase / enoyl-CoA isomerase: fadB.
27. (S)-3-Hydroxybutanoyl-CoA <=> Acetoacetyl-CoA. (S)-3-Hydroxybutanoyl-CoA + NAD+ <=> Acetoacetyl-CoA + NADH + H+ (R01975, EC 1.1.1.35). Catalysed by 3-hydroxyacyl-CoA dehydrogenase / enoyl-CoA hydratase / 3-hydroxybutyryl-CoA epimerase / enoyl-CoA isomerase: fadB.
28. Acetoacetyl-CoA <=> Acetyl-CoA. 2 Acetyl-CoA <=> CoA + Acetoacetyl-CoA (R00238, EC 2.3.1.16, 2.3.1.9). Catalysed by acetyl-CoA C-acetyltransferase: HWV03_00295, HWV03_10455, HWV03_12070; acetyl-CoA acyltransferase: fadA, fadI.

## Valine/isoleucine biosynthesis, pyruvate => valine / 2-oxobutanoate => isoleucine (module M00019, complete in this genome)
1. Pyruvate <=> (S)-2-Acetolactate. (S)-2-Acetolactate + CO2 <=> 2 Pyruvate (R00226, EC 2.2.1.6). Catalysed by acetolactate synthase I/III small subunit: ilvN (HWV03_19315); acetolactate synthase II small subunit: ilvM (HWV03_00215).
2. (S)-2-Acetolactate <=> 3-Hydroxy-3-methyl-2-oxobutanoic acid (R05071, EC 1.1.1.86). Catalysed by ketol-acid reductoisomerase: ilvC (HWV03_00280).
3. 3-Hydroxy-3-methyl-2-oxobutanoic acid => (R)-2,3-Dihydroxy-3-methylbutanoate. (R)-2,3-Dihydroxy-3-methylbutanoate + NADP+ <=> 3-Hydroxy-3-methyl-2-oxobutanoic acid + NADPH + H+ (R04440, EC 1.1.1.86). Catalysed by ketol-acid reductoisomerase: ilvC.
* Alternative to steps 2-3: (S)-2-Acetolactate => (R)-2,3-Dihydroxy-3-methylbutanoate. (R)-2,3-Dihydroxy-3-methylbutanoate + NADP+ <=> (S)-2-Acetolactate + NADPH + H+ (R04439, EC 1.1.1.86). Catalysed by ketol-acid reductoisomerase: ilvC.
4. (R)-2,3-Dihydroxy-3-methylbutanoate <=> 3-Methyl-2-oxobutanoic acid. (R)-2,3-Dihydroxy-3-methylbutanoate <=> 3-Methyl-2-oxobutanoic acid + H2O (R04441, EC 4.2.1.9). Catalysed by dihydroxy-acid dehydratase: ilvD (HWV03_00225).
5. 3-Methyl-2-oxobutanoic acid <=> L-Valine. L-Valine + 2-Oxoglutarate <=> 3-Methyl-2-oxobutanoic acid + L-Glutamate (R01214, EC 2.6.1.42). Catalysed by branched-chain amino acid aminotransferase: HWV03_00220.
6. New starting compound: 2-Oxobutanoate <=> (S)-2-Aceto-2-hydroxybutanoate. Pyruvate + 2-Oxobutanoate <=> (S)-2-Aceto-2-hydroxybutanoate + CO2 (R08648, EC 2.2.1.6). Catalysed by acetolactate synthase I/III small subunit: ilvN; acetolactate synthase II small subunit: ilvM.
7. (S)-2-Aceto-2-hydroxybutanoate <=> (R)-3-Hydroxy-3-methyl-2-oxopentanoate (R05069, EC 1.1.1.86). Catalysed by ketol-acid reductoisomerase: ilvC.
8. (R)-3-Hydroxy-3-methyl-2-oxopentanoate => (R)-2,3-Dihydroxy-3-methylpentanoate. (R)-2,3-Dihydroxy-3-methylpentanoate + NADP+ <=> (R)-3-Hydroxy-3-methyl-2-oxopentanoate + NADPH + H+ (R05068, EC 1.1.1.86). Catalysed by ketol-acid reductoisomerase: ilvC.
9. (R)-2,3-Dihydroxy-3-methylpentanoate <=> (S)-3-Methyl-2-oxopentanoic acid. (R)-2,3-Dihydroxy-3-methylpentanoate <=> (S)-3-Methyl-2-oxopentanoic acid + H2O (R05070, EC 4.2.1.9). Catalysed by dihydroxy-acid dehydratase: ilvD.
10. (S)-3-Methyl-2-oxopentanoic acid <=> L-Isoleucine. L-Isoleucine + 2-Oxoglutarate <=> (S)-3-Methyl-2-oxopentanoic acid + L-Glutamate (R02199, EC 2.6.1.42). Catalysed by branched-chain amino acid aminotransferase: HWV03_00220.

## Heme biosynthesis, plants and bacteria, glutamate => heme (module M00121, complete in this genome)
1. L-Glutamate <=> L-Glutamyl-tRNA(Glu). tRNA(Glu) + L-Glutamate + ATP <=> L-Glutamyl-tRNA(Glu) + Diphosphate + AMP (R05578, EC 6.1.1.17). Catalysed by glutamyl-tRNA synthetase: gltX (HWV03_16065).
2. L-Glutamyl-tRNA(Glu) <=> (S)-4-Amino-5-oxopentanoate. L-Glutamyl-tRNA(Glu) + NADPH + H+ <=> (S)-4-Amino-5-oxopentanoate + tRNA(Glu) + NADP+ (R04109, EC 1.2.1.70). Catalysed by glutamyl-tRNA reductase: hemA (HWV03_02575).
3. (S)-4-Amino-5-oxopentanoate <=> 5-Aminolevulinate. 5-Aminolevulinate <=> (S)-4-Amino-5-oxopentanoate (R02272, EC 5.4.3.8). Catalysed by glutamate-1-semialdehyde 2,1-aminomutase: HWV03_03315, hemL (HWV03_04100).
4. 5-Aminolevulinate <=> Porphobilinogen. 2 5-Aminolevulinate <=> Porphobilinogen + 2 H2O (R00036, EC 4.2.1.24). Catalysed by porphobilinogen synthase: hemB (HWV03_22155).
5. Porphobilinogen <=> Hydroxymethylbilane. 4 Porphobilinogen + H2O <=> Hydroxymethylbilane + 4 Ammonia (R00084, EC 2.5.1.61). Catalysed by hydroxymethylbilane synthase: hemC (HWV03_22105).
6. Hydroxymethylbilane <=> Uroporphyrinogen III. Hydroxymethylbilane <=> Uroporphyrinogen III + H2O (R03165, EC 4.2.1.75). Catalysed by uroporphyrinogen-III synthase: HWV03_22110.
7. Uroporphyrinogen III <=> Coproporphyrinogen III. Uroporphyrinogen III <=> Coproporphyrinogen III + 4 CO2 (R03197, EC 4.1.1.37). Catalysed by uroporphyrinogen decarboxylase: hemE (HWV03_02380).
8. Coproporphyrinogen III <=> Protoporphyrinogen IX. Coproporphyrinogen III + Oxygen <=> Protoporphyrinogen IX + 2 CO2 + 2 H2O (R03220, EC 1.3.3.3). Catalysed by coproporphyrinogen III oxidase: hemF (HWV03_04460). Alternatively: Coproporphyrinogen III + 2 S-Adenosyl-L-methionine <=> Protoporphyrinogen IX + 2 CO2 + 2 L-Methionine + 2 5'-Deoxyadenosine (R06895, EC 1.3.98.3). Catalysed by oxygen-independent coproporphyrinogen III oxidase: hemN (HWV03_21770).
9. Protoporphyrinogen IX <=> Protoporphyrin. Protoporphyrinogen IX + 3 Quinone <=> Protoporphyrin + 3 Hydroquinone (R09489, EC 1.3.5.3). Catalysed by menaquinone-dependent protoporphyrinogen oxidase: hemG (HWV03_00125).
10. Protoporphyrin <=> Heme. Protoporphyrin + Fe2+ <=> Heme + 2 H+ (R00310, EC 4.98.1.1). Catalysed by protoporphyrin/coproporphyrin ferrochelatase: hemH (HWV03_14160).

## Methionine biosynthesis, aspartate => homoserine => methionine (module M00017, complete in this genome)
1. L-Aspartate <=> 4-Phospho-L-aspartate. ATP + L-Aspartate <=> ADP + 4-Phospho-L-aspartate (R00480, EC 2.7.2.4). Catalysed by bifunctional aspartokinase / homoserine dehydrogenase 1: thrA (HWV03_18220).
2. 4-Phospho-L-aspartate <=> L-Aspartate 4-semialdehyde. L-Aspartate 4-semialdehyde + Orthophosphate + NADP+ <=> 4-Phospho-L-aspartate + NADPH + H+ (R02291, EC 1.2.1.11). Catalysed by aspartate-semialdehyde dehydrogenase: HWV03_06815.
3. L-Aspartate 4-semialdehyde <=> L-Homoserine. L-Homoserine + NAD+ <=> L-Aspartate 4-semialdehyde + NADH + H+ (R01773, EC 1.1.1.3). Catalysed by bifunctional aspartokinase / homoserine dehydrogenase 1: thrA. Alternatively: L-Homoserine + NADP+ <=> L-Aspartate 4-semialdehyde + NADPH + H+ (R01775, EC 1.1.1.3). Catalysed by bifunctional aspartokinase / homoserine dehydrogenase 1: thrA.
4. L-Homoserine <=> O-Succinyl-L-homoserine. Succinyl-CoA + L-Homoserine <=> CoA + O-Succinyl-L-homoserine (R01777, EC 2.3.1.46). Catalysed by homoserine O-succinyltransferase/O-acetyltransferase: metA (HWV03_01405).
5. O-Succinyl-L-homoserine <=> L-Cystathionine. O-Succinyl-L-homoserine + L-Cysteine <=> L-Cystathionine + Succinate (R03260, EC 2.5.1.48). Catalysed by cystathionine gamma-synthase: metB (HWV03_17355).
6. From the product of step 3: L-Homoserine <=> O-Phospho-L-homoserine. ATP + L-Homoserine <=> ADP + O-Phospho-L-homoserine (R01771, EC 2.7.1.39). Catalysed by homoserine kinase: thrB (HWV03_18215).
7. O-Phospho-L-homoserine <=> L-Cystathionine. Reaction R13363.
8. L-Cystathionine <=> L-Homocysteine. L-Cystathionine + H2O <=> L-Homocysteine + Ammonia + Pyruvate (R01286, EC 4.4.1.13). Catalysed by cysteine-S-conjugate beta-lyase: metC (HWV03_03860).
9. L-Homocysteine <=> L-Methionine. 5-Methyltetrahydrofolate + L-Homocysteine <=> Tetrahydrofolate + L-Methionine (R00946, EC 2.1.1.13). Catalysed by 5-methyltetrahydrofolate--homocysteine methyltransferase: metH (HWV03_01410). Alternatively: 5-Methyltetrahydropteroyltri-L-glutamate + L-Homocysteine <=> Tetrahydropteroyltri-L-glutamate + L-Methionine (R04405, EC 2.1.1.14). Catalysed by 5-methyltetrahydropteroyltriglutamate--homocysteine methyltransferase: metE (HWV03_14045).

## Lysine biosynthesis, succinyl-DAP pathway, aspartate => lysine (module M00016, complete in this genome)
1. L-Aspartate <=> 4-Phospho-L-aspartate. Reaction R00480 (thrA), as in step 1 of module M00017.
2. 4-Phospho-L-aspartate <=> L-Aspartate 4-semialdehyde. Reaction R02291 (HWV03_06815), as in step 2 of module M00017.
3. L-Aspartate 4-semialdehyde <=> (2S,4S)-4-Hydroxy-2,3,4,5-tetrahydrodipicolinate. Reaction R10147.
4. (2S,4S)-4-Hydroxy-2,3,4,5-tetrahydrodipicolinate <=> 2,3,4,5-Tetrahydrodipicolinate. 2,3,4,5-Tetrahydrodipicolinate + NAD+ + H2O <=> (2S,4S)-4-Hydroxy-2,3,4,5-tetrahydrodipicolinate + NADH + H+ (R04198, EC 1.17.1.8). Catalysed by 4-hydroxy-tetrahydrodipicolinate reductase: dapB (HWV03_18335). Alternatively: 2,3,4,5-Tetrahydrodipicolinate + NADP+ + H2O <=> (2S,4S)-4-Hydroxy-2,3,4,5-tetrahydrodipicolinate + NADPH + H+ (R04199, EC 1.17.1.8). Catalysed by 4-hydroxy-tetrahydrodipicolinate reductase: dapB.
5. 2,3,4,5-Tetrahydrodipicolinate <=> N-Succinyl-2-L-amino-6-oxoheptanedioate. Succinyl-CoA + 2,3,4,5-Tetrahydrodipicolinate + H2O <=> CoA + N-Succinyl-2-L-amino-6-oxoheptanedioate (R04365, EC 2.3.1.117). Catalysed by 2,3,4,5-tetrahydropyridine-2,6-dicarboxylate N-succinyltransferase: dapD (HWV03_02695).
6. N-Succinyl-2-L-amino-6-oxoheptanedioate <=> N-Succinyl-LL-2,6-diaminoheptanedioate. N-Succinyl-LL-2,6-diaminoheptanedioate + 2-Oxoglutarate <=> N-Succinyl-2-L-amino-6-oxoheptanedioate + L-Glutamate (R04475, EC 2.6.1.17). Catalysed by acetylornithine/N-succinyldiaminopimelate aminotransferase: HWV03_20620.
7. N-Succinyl-LL-2,6-diaminoheptanedioate <=> LL-2,6-Diaminoheptanedioate. N-Succinyl-LL-2,6-diaminoheptanedioate + H2O <=> Succinate + LL-2,6-Diaminoheptanedioate (R02734, EC 3.5.1.18). Catalysed by succinyl-diaminopimelate desuccinylase: dapE (HWV03_16245).
8. LL-2,6-Diaminoheptanedioate <=> meso-2,6-Diaminoheptanedioate (R02735, EC 5.1.1.7). Catalysed by diaminopimelate epimerase: dapF (HWV03_22020).
9. meso-2,6-Diaminoheptanedioate <=> L-Lysine. meso-2,6-Diaminoheptanedioate <=> L-Lysine + CO2 (R00451, EC 4.1.1.20). Catalysed by diaminopimelate decarboxylase: lysA (HWV03_06160), lysA (HWV03_22025).

## Riboflavin biosynthesis, plants and bacteria, GTP => riboflavin/FMN/FAD (module M00125, complete in this genome)
1. GTP <=> 2,5-Diamino-6-(5-phospho-D-ribosylamino)pyrimidin-4(3H)-one. GTP + 4 H2O <=> Formate + 2,5-Diamino-6-(5-phospho-D-ribosylamino)pyrimidin-4(3H)-one + 2 Orthophosphate (R00425, EC 3.5.4.25). Catalysed by GTP cyclohydrolase II: ribA (HWV03_02280), ribA (HWV03_18385); 3,4-dihydroxy 2-butanone 4-phosphate synthase / GTP cyclohydrolase II: ribB (HWV03_03385).
2. 2,5-Diamino-6-(5-phospho-D-ribosylamino)pyrimidin-4(3H)-one <=> 5-Amino-6-(5'-phosphoribosylamino)uracil. 2,5-Diamino-6-(5-phospho-D-ribosylamino)pyrimidin-4(3H)-one + H2O <=> 5-Amino-6-(5'-phosphoribosylamino)uracil + Ammonia (R03459, EC 3.5.4.26). Catalysed by diaminohydroxyphosphoribosylaminopyrimidine deaminase / 5-amino-6-(5-phosphoribosylamino)uracil reductase: ribD (HWV03_03375).
3. 5-Amino-6-(5'-phosphoribosylamino)uracil <=> 5-Amino-6-(5'-phospho-D-ribitylamino)uracil. 5-Amino-6-(5'-phospho-D-ribitylamino)uracil + NADP+ <=> 5-Amino-6-(5'-phosphoribosylamino)uracil + NADPH + H+ (R03458, EC 1.1.1.193). Catalysed by diaminohydroxyphosphoribosylaminopyrimidine deaminase / 5-amino-6-(5-phosphoribosylamino)uracil reductase: ribD.
4. 5-Amino-6-(5'-phospho-D-ribitylamino)uracil <=> 5-Amino-6-(1-D-ribitylamino)uracil. 5-Amino-6-(5'-phospho-D-ribitylamino)uracil + H2O <=> 5-Amino-6-(1-D-ribitylamino)uracil + Orthophosphate (R07280, EC 3.1.3.104). Catalysed by FMN hydrolase / 5-amino-6-(5-phospho-D-ribitylamino)uracil phosphatase: yigB (HWV03_22005).
5. New starting compound: D-Ribulose 5-phosphate <=> L-3,4-Dihydroxybutan-2-one 4-phosphate. D-Ribulose 5-phosphate <=> L-3,4-Dihydroxybutan-2-one 4-phosphate + Formate (R07281, EC 4.1.99.12). Catalysed by 3,4-dihydroxy 2-butanone 4-phosphate synthase: ribB (HWV03_16755); 3,4-dihydroxy 2-butanone 4-phosphate synthase / GTP cyclohydrolase II: ribB.
6. 5-Amino-6-(1-D-ribitylamino)uracil + L-3,4-Dihydroxybutan-2-one 4-phosphate <=> 6,7-Dimethyl-8-(D-ribityl)lumazine. 5-Amino-6-(1-D-ribitylamino)uracil + L-3,4-Dihydroxybutan-2-one 4-phosphate <=> 6,7-Dimethyl-8-(D-ribityl)lumazine + 2 H2O + Orthophosphate (R04457, EC 2.5.1.78). Catalysed by 6,7-dimethyl-8-ribityllumazine synthase: ribE (HWV03_03390).
7. 6,7-Dimethyl-8-(D-ribityl)lumazine <=> Riboflavin. Reaction R00066.
8. Riboflavin <=> FMN. ATP + Riboflavin <=> ADP + FMN (R00549, EC 2.7.1.26). Catalysed by riboflavin kinase / FMN adenylyltransferase: ribF (HWV03_19805).
9. FMN <=> FAD. ATP + FMN <=> Diphosphate + FAD (R00161, EC 2.7.7.2). Catalysed by riboflavin kinase / FMN adenylyltransferase: ribF.

## Histidine biosynthesis, PRPP => histidine (module M00026, complete in this genome)
1. 5-Phospho-alpha-D-ribose 1-diphosphate <=> 1-(5-Phospho-D-ribosyl)-ATP. 1-(5-Phospho-D-ribosyl)-ATP + Diphosphate <=> ATP + 5-Phospho-alpha-D-ribose 1-diphosphate (R01071, EC 2.4.2.17). Catalysed by ATP phosphoribosyltransferase: hisG (HWV03_10780).
2. 1-(5-Phospho-D-ribosyl)-ATP <=> Phosphoribosyl-AMP. Reaction R04035.
